Fructose and mannose metabolism in an organism or community that the file does not name
Subsystem of SRR9205697.asm1 (Gibbons-Lab/2021_microbiome_course_data), a genome-scale metabolic model of an organism or community that the file does not name. It holds 6 reactions and 4 genes.
The model file names no subsystems; reactions are grouped by the subsystem or pathway that their identifiers have in BiGG, VMH, KEGG or MetaCyc, so a group may be only a fragment of its pathway.

1. A6PAG
   ATP + D-Galactose -> ADP + D-Galactose 6-phosphate + H+  (cytosol)

2. CD6P
   CTP + D-Fructose 6-phosphate -> CDP + D-Fructose 1,6-bisphosphate + H+  (cytosol)
   Genes: k141_6_108

3. D Fructose 1 phosphate D glyceraldehyde 3 phosphate lyase, EC 4.1.2.13
   D-Fructose 1-phosphate <-> Dihydroxyacetone phosphate + D-Glyceraldehyde  (cytosol)
   Genes: k141_18_293

4. ID6P
   D-Fructose 6-phosphate + ITP -> D-Fructose 1,6-bisphosphate + H+ + IDP  (cytosol)
   Genes: k141_6_108

5. Mannose 1 phosphate guanylyltransferase, EC 2.7.7.13
   GTP + H+ + D-Mannose 1-phosphate -> GDP-D-mannose + Diphosphate  (cytosol)
   Genes: k141_34_14 or k141_57_1

6. UTP:D-fructose-6-phosphate 1-phosphotransferase EC:2.7.1.11
   D-Fructose 6-phosphate + UTP -> D-Fructose 1,6-bisphosphate + H+ + UDP  (cytosol)
   Genes: k141_6_108